S1SBMLmodel (Benjamin-Reyes-S/MitoCore-curation-workflow): Beta-alanine degradation
Organism: Homo sapiens
3 reactions and 2 genes.

1. APAT2rm beta-Alanine + 2-Oxoglutarate --> 3-Oxopropanoate + L-Glutamate, EC 2.6.1.19
   2-Oxoglutarate + beta-Alanine <=> L-Glutamate + 3-Oxopropanoate  (mitochondrion)
   Genes: ABAT

2. MMSAD3m 3-Oxopropanoate + CoA + NAD+ --> Acetyl-CoA + CO2 + NADH + H+, EC 1.2.1.18
   NAD + CoA + 3-Oxopropanoate => NADH + CO2 + Acetyl-CoA  (mitochondrion)
   Genes: ALDH6A1

3. MMSAD3m2 MitoCore 3-Oxopropanoate + CoA + NADP+ --> Acetyl-CoA + CO2 + NADPH + H+, EC 1.2.1.18
   NADP + CoA + 3-Oxopropanoate => NADPH + CO2 + Acetyl-CoA  (mitochondrion)
   Genes: ALDH6A1